Chlorocyclohexane and chlorobenzene degradation in Francisella tularensis
Subsystem of 263.91 (emmamglass/Bacterial_Pathogens_GENRE_Database), a genome-scale metabolic model of Francisella tularensis. It holds 10 reactions and 5 genes.
The model file names no subsystems; reactions are grouped by the subsystem or pathway that their identifiers have in BiGG, VMH, KEGG or MetaCyc, so a group may be only a fragment of its pathway.
The model names genes by KEGG entries, such as ccn:H924_10110. These are probably homologs, not this organism's own genes.

1. rxn03691, EC 5.5.1.1
   3-Chloro-cis,cis-muconate + H+ <-> Protoanemonin + CO2 + Cl-  (cytosol)
   Genes: ccn:H924_10110

2. LINB2-RXN, EC 3.8.1.5
   2,4,5-Trichloro-2,5-cyclohexadiene-1-ol + H2O <-> 2,5-Dichloro-2,5-cyclohexadiene-1,4-diol + H+ + Cl-  (cytosol)
   Genes: dia:Dtpsy_1592

3. 1,3,4,6-Tetrachloro-1,4-cyclohexadiene chlorohydrolase, EC 3.8.1.5
   1,3,4,6-Tetrachloro-1,4-cyclohexadiene + H2O <-> H+ + Cl- + 2,4,5-Trichloro-2,5-cyclohexadiene-1-ol  (cytosol)
   Genes: dia:Dtpsy_1592

4. beta-hexachlorocyclohexane halidohydrolase, EC 3.8.1.5
   beta-BHC + H2O <-> beta-2,3,4,5,6-Pentachlorocyclohexanol + H+ + Cl-  (cytosol)
   Genes: dia:Dtpsy_1592

5. beta-2,3,4,5,6-Pentachlorocyclohexanol halidohydrolase, EC 3.8.1.5
   H2O + beta-2,3,4,5,6-Pentachlorocyclohexanol <-> beta-2,3,5,6-Tetrachloro-1,4-cyclohexanediol + H+ + Cl-  (cytosol)
   Genes: dia:Dtpsy_1592

6. Protoanemonin lactonohydrolase, EC 3.1.1.45
   H2O + Protoanemonin <-> cis-Acetylacrylate + H+  (cytosol)
   Genes: niw:Nisw_06795 or srub:C2R22_03425 or xba:C7S18_18470

7. 4-carboxymethylenebut-2-en-4-olide lactonohydrolase, EC 3.1.1.45
   trans-4-Carboxymethylenebut-2-en-4-olide + H2O <-> Maleylacetate + H+  (cytosol)
   Genes: niw:Nisw_06795 or srub:C2R22_03425 or xba:C7S18_18470

8. 4-Carboxymethylenebut-2-en-4-olide lactonohydrolase, EC 3.1.1.45
   4-Carboxymethylenebut-2-en-4-olide + H2O <-> H+ + Maleylacetate  (cytosol)
   Genes: niw:Nisw_06795 or srub:C2R22_03425 or xba:C7S18_18470

9. 4-carboxymethylenebut-2-en-4-olide lactonohydrolase, EC 3.1.1.45
   2,5-Dichloro-carboxymethylenebut-2-en-4-olide + H2O -> 2,5-Dichloro-4-oxohex-2-enedioate + H+  (cytosol)
   Genes: niw:Nisw_06795 or srub:C2R22_03425 or xba:C7S18_18470

10. 2,3,5-trichlorodienelactone lactonohydrolase, EC 3.1.1.45
   2,3,5-Trichlorodienelactone + H2O -> 2,3,5-Trichloromaleylacetate + H+  (cytosol)
   Genes: niw:Nisw_06795 or srub:C2R22_03425 or xba:C7S18_18470

Genes: ccn:H924_10110, niw:Nisw_06795, srub:C2R22_03425, xba:C7S18_18470, dia:Dtpsy_1592